AGORA2 Fusobacterium nucleatum subsp polymorphum F0401: Reactions with no subsystem
Organism: Fusobacterium nucleatum subsp polymorphum F0401
11 reactions and 4 genes.

reaction | equation | compartment | EC | gene rule | PMID
ATP synthase (four protons for one ATP), periplasmatic | ADP [cytosol] + 4 H+ [periplasm] + phosphate [cytosol] -> ATP [cytosol] + H2O [cytosol] + 3 H+ [cytosol] | several | - | - | -
Fe2 NAD oxidoreductase | 2 Fe2+ + H+ + NAD+ <-> 2 Fe3+ + NADH | cytosol | - | HMPREF9369_RS08510 | -
bio1 | 0.0030965 10-Formyltetrahydrofolate + 0.0030965 2-Demethylmenaquinone 8 + 0.0030965 5-Methyltetrahydrofolate + 0.0030965 acyl carrier protein + 0.025011 Peptidoglycan polymer (n subunits) + 0.0030965 Adenosylcobalamin + 0.42793 L-alanine + 0.0030965 S-Adenosyl-L-methionine + 0.2467 L-arginine + 0.20083 L-asparagine + 0.20083 L-aspartate + 40.1102 ATP + 0.0030965 calcium(2+) + 0.0030965 Chloride + 0.010648 cardiolipin (tetraoctadecanoyl, n-C18:0) + 0.010648 cardiolipin (14-methyl-hexadecanoyl, anteiso-C17) + 0.010648 cardiolipin (15-methyl-hexadecanoyl, iso-C17) + 0.0030965 CoA + 0.0030965 Co2+ + 0.025011 core oligosaccharide lipid A + 0.084104 CTP + 0.0030965 Cu2+ + 0.076147 L-cysteine + 0.023396 dATP + 0.0086532 dCTP + 0.0086532 dGTP + DNA replication + 0.02504 dTDP-L-rhamnose + 0.023396 dTTP + 0.0030965 FAD + 0.0030965 Fe2+ + 0.0030965 Fe3+ + 0.21909 L-glutamine + 0.21909 L-glutamate + 0.50987 Glycine + 0.0030965 Reduced glutathione + 0.13541 GTP + 35.5403 H2O + 0.079264 L-histidine + 0.2418 L-isoleucine + 0.0030965 potassium + 0.02504 KDO(2)-lipid IV(A) with laurate + 0.37539 L-leucine + 0.28544 L-lysine + 0.1278 L-methionine + 0.0030965 magnesium + 0.0030965 Mn2+ + 0.0030965 Menaquinone 8 + 0.0030965 NAD+ + 0.0030965 NADP+ + 0.010648 phosphatidylethanolamine (dioctadecanoyl, n-C18:0) + 0.010648 Phosphatidylethanolamine (14-methyl-hexadecanoyl, anteiso-C17) + 0.010648 Phosphatidylethanolamine (15-methyl-hexadecanoyl, iso-C17) + 0.010648 Phosphatidylglycerol (dioctadecanoyl, n-C18:0) + 0.010648 Phosphatidylglycerol (14-methyl-hexadecanoyl, anteiso-C17) + 0.010648 Phosphatidylglycerol (15-methyl-hexadecanoyl, iso-C17) + 0.15452 L-phenylalanine + 0.0030965 Protoheme + 0.18435 L-proline + Protein biosynthesis + 0.0030965 Putrescine + 0.0030965 Pyridoxal 5-phosphate + 0.0030965 Ubiquinone-8 + 0.0030965 Riboflavin + RNA transcription + 0.17946 L-serine + 0.0030965 Siroheme + 0.0030965 sulfate + 0.0030965 Spermidine + 0.0030965 5,6,7,8-Tetrahydrofolate + 0.0030965 Thiamine diphosphate + 0.21107 L-threonine + 0.047202 L-tryptophan + 0.12068 L-tyrosine + 0.025011 Undecaprenyl diphosphate + 0.090832 UTP + 0.35223 L-valine + 0.0030965 Zinc -> 0.025011 Peptidoglycan polymer (n-1 subunits) + 40 ADP + 0.0030965 apoprotein + Produced biomass + 0.0030965 Cobinamide + 0.0030965 5,6-Dimethylbenzimidazole + 40 H+ + 39.9969 phosphate + 0.48462 Diphosphate | cytosol | - | - | -
flavin reductase (NAD) | H+ + NADH + Riboflavin -> NAD+ + Reduced riboflavin | cytosol | 1.5.1.36, 1.5.1.41 | HMPREF9369_RS02285 | -
NADH dehydrogenase (menaquinone-8 & 0 protons) | H+ + Menaquinone 8 + NADH -> Menaquinol 8 + NAD+ | cytosol | 1.6.5.3 | HMPREF9369_RS08465 | -
NADH dehydrogenase (ubiquinone-8 ) | H+ + NADH + Ubiquinone-8 -> NAD+ + Ubiquinol-8 | cytosol | 1.6.5.3 | HMPREF9369_RS08465 | -
NADH dehydrogenase (ubiquinone-8 & 3.5 protons), periplasmatic | 4.5 H+ [cytosol] + NADH [cytosol] + Ubiquinone-8 [cytosol] -> 3.5 H+ [periplasm] + NAD+ [cytosol] + Ubiquinol-8 [cytosol] | several | - | - | -
NADH dehydrogenase (menaquinone-8 & 2 protons), periplasmatic | 3 H+ [cytosol] + Menaquinone 8 [cytosol] + NADH [cytosol] -> 2 H+ [periplasm] + Menaquinol 8 [cytosol] + NAD+ [cytosol] | several | - | - | -
NADH dehydrogenase (demethylmenaquinone-8 & 2.8 protons), periplasmatic | 2-Demethylmenaquinone 8 [cytosol] + 3.8 H+ [cytosol] + NADH [cytosol] -> 2-Demethylmenaquinol 8 [cytosol] + 2.8 H+ [periplasm] + NAD+ [cytosol] | several | - | - | -
NADH dehydrogenase (demethylmenaquinone-8 & 0 protons) | 2-Demethylmenaquinone 8 + H+ + NADH -> 2-Demethylmenaquinol 8 + NAD+ | cytosol | 1.6.5.3 | HMPREF9369_RS08465 | -
sn-glycerol 3-phosphate:quinone oxidoreductase | Glycerol 3-phosphate + Chinone <-> Dihydroxyacetone phosphate + Hydroquinone | cytosol | - | WP_008700549.1 | -

Genes: HMPREF9369_RS08510, HMPREF9369_RS02285, HMPREF9369_RS08465, WP_008700549.1